One subsystem of Stanieria-Cyanosphaera (paromita98/RECONSTRUCTION-OF-GENOME-SCALE-METABOLIC-MODEL), a genome-scale metabolic model of Stanieria cyanosphaera: 17 reactions and 2 genes.

1. ATP:2'-deoxy-5-hydroxymethylcytidine-5'-diphosphate phosphotransferase, EC 2.7.4.6
   ATP + 2'-Deoxy-5-hydroxymethylcytidine-5'-diphosphate <=> ADP + 2'-Deoxy-5-hydroxymethylcytidine-5'-triphosphate  (cytosol)

2. ATP:UDP phosphotransferase, EC 2.7.4.6
   ATP + UDP <=> ADP + UTP  (cytosol)

3. ATP:GDP phosphotransferase, EC 2.7.4.6
   ATP + GDP <=> ADP + GTP  (cytosol)

4. ATP:nucleoside-diphosphate phosphotransferase, EC 2.7.4.6
   ATP + NDP <=> ADP + NTP  (cytosol)

5. ATP:CDP phosphotransferase, EC 2.7.4.6
   ATP + CDP <=> ADP + CTP  (cytosol)

6. ATP:IDP phosphotransferase, EC 2.7.4.6
   ATP + IDP <=> ADP + ITP  (cytosol)

7. ATP:dTDP phosphotransferase, EC 2.7.4.6
   ATP + dTDP <=> ADP + TTP  (cytosol)

8. ATP:dIDP phosphotransferase, EC 2.7.4.6
   ATP + dIDP <=> ADP + dITP  (cytosol)

9. ATP:dADP phosphotransferase, EC 2.7.4.6
   ATP + dADP <=> ADP + dATP  (cytosol)

10. ATP:dGDP phosphotransferase, EC 2.7.4.6
   ATP + dGDP <=> ADP + dGTP  (cytosol)

11. ATP:dCDP phosphotransferase, EC 2.7.4.6
   ATP + dCDP <=> ADP + dCTP  (cytosol)

12. ATP:dUDP phosphotransferase, EC 2.7.4.6
   ATP + dUDP <=> ADP + dUTP  (cytosol)

13. 2'-Deoxyadenosine 5'-diphosphate:oxidized-thioredoxin 2'-oxidoreductase, EC 1.17.4.1
   ADP + trdrd => H2O + dADP + trdox  (cytosol)
   Genes: NC_019748_1_3769326_3771527 and NC_019748_1_3772495_3773493

14. 2'-Deoxyribonucleoside diphosphate:oxidized-thioredoxin 2'-oxidoreductase, EC 1.17.4.1
   H2O + trdox + 2'-Deoxyribonucleoside diphosphate <=> trdrd + Ribonucleoside diphosphate  (cytosol)
   Genes: NC_019748_1_3769326_3771527 and NC_019748_1_3772495_3773493

15. 2'-Deoxyguanosine 5'-diphosphate:oxidized-thioredoxin 2'-oxidoreductase, EC 1.17.4.1
   GDP + trdrd => H2O + dGDP + trdox  (cytosol)
   Genes: NC_019748_1_3769326_3771527 and NC_019748_1_3772495_3773493

16. 2'-Deoxyuridine 5'-diphosphate:oxidized-thioredoxin 2'-oxidoreductase, EC 1.17.4.1
   UDP + trdrd => H2O + dUDP + trdox  (cytosol)
   Genes: NC_019748_1_3769326_3771527 and NC_019748_1_3772495_3773493

17. 2'-Deoxycytidine diphosphate:oxidized-thioredoxin 2'-oxidoreductase, EC 1.17.4.1
   CDP + trdrd => H2O + dCDP + trdox  (cytosol)
   Genes: NC_019748_1_3769326_3771527 and NC_019748_1_3772495_3773493

Genes: NC_019748_1_3769326_3771527, NC_019748_1_3772495_3773493

Subsystem: guanosine deoxyribonucleotides de novo biosynthesis I